# Lipopolysaccharide biosynthesis - Burkholderia cepacia GG4
KEGG pathway bct00540
Organism: Burkholderia cepacia GG4 (Prokaryotes > Bacteria > Betaproteobacteria > Burkholderia)
Projected from a reference pathway through KEGG orthologs, so not all of it need apply to this organism.
Class: Metabolism > Glycan biosynthesis and metabolism

[KDO2-lipid A biosynthesis, Raetz pathway, LpxL-LpxM type (module M00060, partly present)]
1. UDP-N-acetyl-alpha-D-glucosamine => UDP-3-O-(3-hydroxytetradecanoyl)-N-acetylglucosamine. (3R)-3-Hydroxytetradecanoyl-[acyl-carrier protein] + UDP-N-acetyl-alpha-D-glucosamine <=> Acyl-carrier protein + UDP-3-O-(3-hydroxytetradecanoyl)-N-acetylglucosamine (R04567, EC 2.3.1.129). Catalysed by UDP-N-acetylglucosamine acyltransferase: GEM_1433.
2. UDP-3-O-(3-hydroxytetradecanoyl)-N-acetylglucosamine => UDP-3-O-(3-hydroxytetradecanoyl)-D-glucosamine. UDP-3-O-(3-hydroxytetradecanoyl)-N-acetylglucosamine + H2O <=> UDP-3-O-(3-hydroxytetradecanoyl)-D-glucosamine + Acetate (R04587, EC 3.5.1.108). Catalysed by UDP-3-O-[3-hydroxymyristoyl] N-acetylglucosamine deacetylase: GEM_2742, GEM_2952.
3. UDP-3-O-(3-hydroxytetradecanoyl)-D-glucosamine => UDP-2,3-bis(3-hydroxytetradecanoyl)glucosamine. UDP-3-O-(3-hydroxytetradecanoyl)-D-glucosamine + (3R)-3-Hydroxytetradecanoyl-[acyl-carrier protein] <=> UDP-2,3-bis(3-hydroxytetradecanoyl)glucosamine + Acyl-carrier protein (R04550, EC 2.3.1.191). Catalysed by UDP-3-O-[3-hydroxymyristoyl] glucosamine N-acyltransferase: GEM_1431.
4. UDP-2,3-bis(3-hydroxytetradecanoyl)glucosamine => Lipid X. UDP-2,3-bis(3-hydroxytetradecanoyl)glucosamine + H2O <=> UMP + Lipid X (R04549, EC 3.6.1.54). Catalysed by UDP-2,3-diacylglucosamine hydrolase: GEM_1347.
5. UDP-2,3-bis(3-hydroxytetradecanoyl)glucosamine + Lipid X => Lipid A disaccharide. UDP-2,3-bis(3-hydroxytetradecanoyl)glucosamine + Lipid X <=> UDP + Lipid A disaccharide (R04606, EC 2.4.1.182). Catalysed by lipid-A-disaccharide synthase: GEM_1434.
6. Lipid A disaccharide => 2,3,2'3'-Tetrakis(3-hydroxytetradecanoyl)-D-glucosaminyl-1,6-beta-D-glucosamine 1,4'-bisphosphate. ATP + Lipid A disaccharide <=> ADP + 2,3,2'3'-Tetrakis(3-hydroxytetradecanoyl)-D-glucosaminyl-1,6-beta-D-glucosamine 1,4'-bisphosphate (R04657, EC 2.7.1.130). Catalysed by tetraacyldisaccharide 4'-kinase: GEM_0885.
7. 2,3,2'3'-Tetrakis(3-hydroxytetradecanoyl)-D-glucosaminyl-1,6-beta-D-glucosamine 1,4'-bisphosphate => 3-Deoxy-D-manno-octulosonyl-lipid IV(A). 2,3,2'3'-Tetrakis(3-hydroxytetradecanoyl)-D-glucosaminyl-1,6-beta-D-glucosamine 1,4'-bisphosphate + CMP-3-deoxy-D-manno-octulosonate <=> 3-Deoxy-D-manno-octulosonyl-lipid IV(A) + CMP (R04658, EC 2.4.99.12). Catalysed by 3-deoxy-D-manno-octulosonic-acid transferase: GEM_2627.
8. 3-Deoxy-D-manno-octulosonyl-lipid IV(A) => KDO2-lipid IVA. 3-Deoxy-D-manno-octulosonyl-lipid IV(A) + CMP-3-deoxy-D-manno-octulosonate <=> KDO2-lipid IVA + CMP (R05074, EC 2.4.99.13). Catalysed by 3-deoxy-D-manno-octulosonic-acid transferase: GEM_2627.
9. KDO2-lipid IVA => Lauroyl-KDO2-lipid IV(A). Dodecanoyl-[acyl-carrier protein] + KDO2-lipid IVA <=> Lauroyl-KDO2-lipid IV(A) + Acyl-carrier protein (R05146, EC 2.3.1.241). Catalysed by Kdo2-lipid IVA lauroyltransferase/acyltransferase: GEM_0359.
10. Lauroyl-KDO2-lipid IV(A) => KDO2-lipid A. Reaction R05075. No gene is listed for this step.

[Further reactions]
- Lipid IVB => Deacyl-lipid IVB. Lipid IVB + H2O <=> Deacyl-lipid IVB + (R)-3-Hydroxymyristic acid (R12198, EC 3.1.1.-). Catalysed by lipid A 3-O-deacylase: GEM_0625.
- 2,3,2'3'-Tetrakis(3-hydroxytetradecanoyl)-D-glucosaminyl-1,6-beta-D-glucosamine 1,4'-bisphosphate => Deacyl-lipid IVA. 2,3,2'3'-Tetrakis(3-hydroxytetradecanoyl)-D-glucosaminyl-1,6-beta-D-glucosamine 1,4'-bisphosphate + H2O <=> Deacyl-lipid IVA + (R)-3-Hydroxymyristic acid (R12199, EC 3.1.1.-). Catalysed by lipid A 3-O-deacylase: GEM_0625.
- Octadecanoyl-[acyl-carrier protein] + H. pylori KDO2-lipid IVA <=> Stearoyl-KDO2-lipid IVA + Acyl-carrier protein (R12193, EC 2.3.1.-). Catalysed by Kdo2-lipid IVA lauroyltransferase/acyltransferase: GEM_0359.
- 3-Deoxy-D-manno-octulosonyl-lipid IV(A) + CMP-3-deoxy-D-manno-octulosonate <=> Di[3-deoxy-D-manno-octulosonyl]-lipid IV(A) + CMP (R06285, EC 2.4.99.13). Catalysed by 3-deoxy-D-manno-octulosonic-acid transferase: GEM_2627.

[Other genes on the map]
- GEM_2540: lipopolysaccharide heptosyltransferase I [K02841; EC 2.4.99.23]
- GEM_2629: lipopolysaccharide heptosyltransferase I [K02841; EC 2.4.99.23]
- GEM_0800: lipopolysaccharide heptosyltransferase II [K02843; EC 2.4.99.24]
- GEM_1095: glycosyl transferase family 9 [K02849; EC 2.4.99.25]
